A KEGG organism pathway
Organism: Edwardsiella hoshinae (Prokaryotes > Bacteria > Enterobacteria > Edwardsiella)
Derived from the reference map by orthology, which does not show that the pathway is active here.
Only part of this genome's gene assignments is listed here. (part 4 of 8)

Reaction sequence 45 (genes listed for only part of it)
(3) From the substrate of step 1: Acetyl-CoA <=> Acetyl-[acyl-carrier protein]. Reaction R01624.
(4) Acetyl-[acyl-carrier protein] + Malonyl-[acyl-carrier protein] <=> Acetoacetyl-[acp]. Reaction R04355 (A9798_05050, A9798_06490), as in step 1 of reaction sequence 1.
* Alternative to steps 3-4: Acetyl-CoA + Malonyl-[acyl-carrier protein] <=> Acetoacetyl-[acp]. Acetyl-CoA + Malonyl-[acyl-carrier protein] <=> Acetoacetyl-[acp] + CoA + CO2 (R10707, EC 2.3.1.180). Catalysed by 3-oxoacyl-[acyl-carrier-protein] synthase III: A9798_06470.

Reaction sequence 46
(1) Pyruvate + Thiamin diphosphate => 2-(alpha-Hydroxyethyl)thiamine diphosphate. Pyruvate + Thiamin diphosphate <=> 2-(alpha-Hydroxyethyl)thiamine diphosphate + CO2 (R00014, EC 1.2.4.1, 2.2.1.6). Catalysed by pyruvate dehydrogenase E1 component: A9798_13225; acetolactate synthase I/II/III large subunit: A9798_13395, A9798_16390; acetolactate synthase I/III small subunit: A9798_13390; acetolactate synthase II small subunit: ilvM.
(2) 2-(alpha-Hydroxyethyl)thiamine diphosphate + Enzyme N6-(lipoyl)lysine <=> [Dihydrolipoyllysine-residue acetyltransferase] S-acetyldihydrolipoyllysine + Thiamin diphosphate (R03270, EC 1.2.4.1). Catalysed by pyruvate dehydrogenase E1 component: A9798_13225.
(3) [Dihydrolipoyllysine-residue acetyltransferase] S-acetyldihydrolipoyllysine => Acetyl-CoA + Enzyme N6-(dihydrolipoyl)lysine. Acetyl-CoA + Enzyme N6-(dihydrolipoyl)lysine <=> CoA + [Dihydrolipoyllysine-residue acetyltransferase] S-acetyldihydrolipoyllysine (R02569, EC 2.3.1.12). Catalysed by pyruvate dehydrogenase E2 component (dihydrolipoyllysine-residue acetyltransferase): aceF (A9798_13220).
* Alternative to steps 1-3: Pyruvate <=> Acetyl-CoA. Pyruvate + CoA + NAD+ <=> Acetyl-CoA + CO2 + NADH + H+ (R00209, EC 1.2.1.104). Catalysed by pyruvate dehydrogenase E1 component: A9798_13225; dihydrolipoyl dehydrogenase: A9798_13215, A9798_16620; pyruvate dehydrogenase E2 component (dihydrolipoyllysine-residue acetyltransferase): aceF. Alternatively: 2 Reduced ferredoxin + Acetyl-CoA + CO2 + 2 H+ <=> 2 Oxidized ferredoxin + Pyruvate + CoA (R01196, EC 1.2.7.1). Catalysed by pyruvate-ferredoxin/flavodoxin oxidoreductase: A9798_04805, A9798_08410. Alternatively: Pyruvate + CoA + Oxidized flavodoxin <=> Acetyl-CoA + CO2 + Reduced flavodoxin (R10866, EC 1.2.8.1). Catalysed by pyruvate-ferredoxin/flavodoxin oxidoreductase: A9798_04805, A9798_08410.
(4) Enzyme N6-(dihydrolipoyl)lysine <=> Enzyme N6-(lipoyl)lysine. Reaction R07618 (A9798_13215, A9798_16620), as in step 6 of reaction sequence 5.

Reaction sequence 47 (genes listed for only part of it)
(1) D-Glucose 1-phosphate <=> UDP-glucose. UTP + D-Glucose 1-phosphate <=> Diphosphate + UDP-glucose (R00289, EC 2.7.7.9). Catalysed by UTP--glucose-1-phosphate uridylyltransferase: A9798_09480, A9798_10730.
(2) UDP-glucose <=> Amylose. Reaction R00292.
(3) From the substrate of step 1: D-Glucose 1-phosphate <=> ADP-glucose. ATP + D-Glucose 1-phosphate <=> Diphosphate + ADP-glucose (R00948, EC 2.7.7.27). Catalysed by glucose-1-phosphate adenylyltransferase: A9798_00900, A9798_00915.
(4) ADP-glucose <=> Amylose. ADP-glucose + Amylose <=> ADP + Amylose (R02421, EC 2.4.1.21). Catalysed by starch synthase: A9798_00895.
(5) Amylose <=> Starch (R02110, EC 2.4.1.18). Catalysed by 1,4-alpha-glucan branching enzyme: A9798_00910.

Reaction sequence 48
(1) Octanoyl-[acp] <=> [Lipoyl-carrier protein E2]-N6-octanoyl-L-lysine. Octanoyl-[acp] + Lipoyl-carrier protein E2 <=> [Lipoyl-carrier protein E2]-N6-octanoyl-L-lysine + Acyl-carrier protein (R12427, EC 2.3.1.181). Catalysed by lipoyl(octanoyl) transferase: A9798_04010.
(2) [Lipoyl-carrier protein E2]-N6-octanoyl-L-lysine <=> Enzyme N6-(dihydrolipoyl)lysine. [Lipoyl-carrier protein E2]-N6-octanoyl-L-lysine + [Fe-S] cluster scaffold protein carrying a [4Fe-4S]2+ cluster + 2 S-Adenosyl-L-methionine + 2 Reduced [2Fe-2S] ferredoxin + 8 H+ <=> Enzyme N6-(dihydrolipoyl)lysine + [Fe-S] cluster scaffold protein + 2 Hydrogen sulfide + 4 Fe2+ + 2 L-Methionine + 2 5'-Deoxyadenosine + 2 Oxidized [2Fe-2S] ferredoxin (R12423, EC 2.8.1.8). Catalysed by lipoyl synthase: A9798_04005.
(3) From the substrate of step 1: Octanoyl-[acp] <=> [Glycine cleavage system H]-N6-octanoyl-L-lysine. Octanoyl-[acp] + Glycine cleavage system H <=> [Glycine cleavage system H]-N6-octanoyl-L-lysine + Acyl-carrier protein (R12428, EC 2.3.1.181). Catalysed by lipoyl(octanoyl) transferase: A9798_04010.
(4) [Glycine cleavage system H]-N6-octanoyl-L-lysine <=> Dihydrolipoylprotein. [Glycine cleavage system H]-N6-octanoyl-L-lysine + [Fe-S] cluster scaffold protein carrying a [4Fe-4S]2+ cluster + 2 S-Adenosyl-L-methionine + 2 Reduced [2Fe-2S] ferredoxin + 8 H+ <=> Dihydrolipoylprotein + [Fe-S] cluster scaffold protein + 2 Hydrogen sulfide + 4 Fe2+ + 2 L-Methionine + 2 5'-Deoxyadenosine + 2 Oxidized [2Fe-2S] ferredoxin (R12424, EC 2.8.1.8). Catalysed by lipoyl synthase: A9798_04005.

Reaction sequence 49
(1) 5-(2-Hydroxyethyl)-4-methylthiazole <=> 4-Methyl-5-(2-phosphooxyethyl)thiazole. ATP + 5-(2-Hydroxyethyl)-4-methylthiazole <=> ADP + 4-Methyl-5-(2-phosphooxyethyl)thiazole (R04448, EC 2.7.1.50). Catalysed by hydroxyethylthiazole kinase: A9798_11545.
(2) New starting compound: 4-Amino-5-hydroxymethyl-2-methylpyrimidine <=> 4-Amino-2-methyl-5-(phosphooxymethyl)pyrimidine. ATP + 4-Amino-5-hydroxymethyl-2-methylpyrimidine <=> ADP + 4-Amino-2-methyl-5-(phosphooxymethyl)pyrimidine (R03471, EC 2.7.1.49). Catalysed by hydroxymethylpyrimidine/phosphomethylpyrimidine kinase: A9798_11540.
(3) 4-Amino-2-methyl-5-(phosphooxymethyl)pyrimidine <=> 4-Amino-5-hydroxymethyl-2-methylpyrimidine diphosphate. ATP + 4-Amino-2-methyl-5-(phosphooxymethyl)pyrimidine <=> ADP + 4-Amino-5-hydroxymethyl-2-methylpyrimidine diphosphate (R04509, EC 2.7.4.7). Catalysed by hydroxymethylpyrimidine/phosphomethylpyrimidine kinase: A9798_11540.
(4) 4-Amino-5-hydroxymethyl-2-methylpyrimidine diphosphate + 4-Methyl-5-(2-phosphooxyethyl)thiazole <=> Thiamin monophosphate. 4-Amino-5-hydroxymethyl-2-methylpyrimidine diphosphate + 4-Methyl-5-(2-phosphooxyethyl)thiazole <=> Diphosphate + Thiamin monophosphate (R03223, EC 2.5.1.3). Catalysed by thiamine-phosphate pyrophosphorylase: A9798_12270.

Reaction sequence 50
(1) D-Glucose 1-phosphate <=> dTDP-glucose. dTTP + D-Glucose 1-phosphate <=> Diphosphate + dTDP-glucose (R02328, EC 2.7.7.24). Catalysed by glucose-1-phosphate thymidylyltransferase: A9798_16300.
(2) dTDP-glucose <=> dTDP-4-oxo-6-deoxy-D-glucose. dTDP-glucose <=> dTDP-4-oxo-6-deoxy-D-glucose + H2O (R06513, EC 4.2.1.46). Catalysed by dTDP-glucose 4,6-dehydratase: A9798_16305.
(3) dTDP-4-oxo-6-deoxy-D-glucose <=> dTDP-4-amino-4,6-dideoxy-D-galactose. dTDP-4-amino-4,6-dideoxy-D-galactose + 2-Oxoglutarate <=> dTDP-4-oxo-6-deoxy-D-glucose + L-Glutamate (R04438, EC 2.6.1.59). Catalysed by dTDP-4-amino-4,6-dideoxygalactose transaminase: A9798_16290.
(4) dTDP-4-amino-4,6-dideoxy-D-galactose <=> dTDP-4-acetamido-4,6-dideoxy-alpha-D-galactose. Acetyl-CoA + dTDP-4-amino-4,6-dideoxy-D-galactose <=> CoA + dTDP-4-acetamido-4,6-dideoxy-alpha-D-galactose (R10142, EC 2.3.1.210). Catalysed by dTDP-4-amino-4,6-dideoxy-D-galactose acyltransferase: A9798_16295.

Reaction sequence 51
(1) 3-Phospho-D-glycerate <=> 3-Phosphonooxypyruvate. 3-Phospho-D-glycerate + NAD+ <=> 3-Phosphonooxypyruvate + NADH + H+ (R01513, EC 1.1.1.95). Catalysed by D-3-phosphoglycerate dehydrogenase / 2-oxoglutarate reductase: A9798_02430.
(2) 3-Phosphonooxypyruvate <=> O-Phospho-L-serine. O-Phospho-L-serine + 2-Oxoglutarate <=> 3-Phosphonooxypyruvate + L-Glutamate (R04173, EC 2.6.1.52). Catalysed by phosphoserine aminotransferase: A9798_06145.
(3) O-Phospho-L-serine <=> L-Serine. O-Phospho-L-serine + H2O <=> L-Serine + Orthophosphate (R00582, EC 3.1.3.3). Catalysed by phosphoserine phosphatase: A9798_13805.

Reaction sequence 52
(1) Chorismate <=> Prephenate (R01715, EC 5.4.99.5). Catalysed by chorismate mutase / prephenate dehydratase: A9798_03040; chorismate mutase / prephenate dehydrogenase: tyrA (A9798_03035).
(2) Prephenate <=> Phenylpyruvate. Prephenate <=> Phenylpyruvate + H2O + CO2 (R01373, EC 4.2.1.51). Catalysed by chorismate mutase / prephenate dehydratase: A9798_03040.
(3) Phenylpyruvate <=> L-Phenylalanine. L-Phenylalanine + 2-Oxoglutarate <=> Phenylpyruvate + L-Glutamate (R00694, EC 2.6.1.1, 2.6.1.57, 2.6.1.9). Catalysed by aspartate aminotransferase: A9798_10520; histidinol-phosphate aminotransferase: A9798_05760, A9798_14460; aromatic-amino-acid transaminase: A9798_01530.

Reaction sequence 53
(1) Chorismate <=> Prephenate. Reaction R01715 (A9798_03040, tyrA), as in step 1 of reaction sequence 52.
(2) Prephenate <=> 3-(4-Hydroxyphenyl)pyruvate. Prephenate + NAD+ <=> 3-(4-Hydroxyphenyl)pyruvate + CO2 + NADH + H+ (R01728, EC 1.3.1.12). Catalysed by chorismate mutase / prephenate dehydrogenase: tyrA.
(3) 3-(4-Hydroxyphenyl)pyruvate <=> L-Tyrosine. L-Tyrosine + 2-Oxoglutarate <=> 3-(4-Hydroxyphenyl)pyruvate + L-Glutamate (R00734, EC 2.6.1.1, 2.6.1.57, 2.6.1.9). Catalysed by aspartate aminotransferase: A9798_10520; histidinol-phosphate aminotransferase: A9798_05760, A9798_14460; aromatic-amino-acid transaminase: A9798_01530.

Reaction sequence 54
(1) L-Glutamate <=> L-Glutamyl 5-phosphate. ATP + L-Glutamate <=> ADP + L-Glutamyl 5-phosphate (R00239, EC 2.7.2.11). Catalysed by glutamate 5-kinase: A9798_12575.
(2) L-Glutamyl 5-phosphate <=> L-Glutamate 5-semialdehyde. L-Glutamate 5-semialdehyde + Orthophosphate + NADP+ <=> L-Glutamyl 5-phosphate + NADPH + H+ (R03313, EC 1.2.1.41). Catalysed by glutamate-5-semialdehyde dehydrogenase: A9798_12570.
(3) L-Glutamate 5-semialdehyde <=> (S)-1-Pyrroline-5-carboxylate. L-Glutamate 5-semialdehyde <=> (S)-1-Pyrroline-5-carboxylate + H2O (R03314). Non-enzymatic.
(4) (S)-1-Pyrroline-5-carboxylate <=> L-Proline. L-Proline + NADP+ <=> (S)-1-Pyrroline-5-carboxylate + NADPH + H+ (R01251, EC 1.5.1.2). Catalysed by pyrroline-5-carboxylate reductase: A9798_00455.

Reaction sequence 55
(1) Phosphatidate <=> CDP-diacylglycerol. CTP + Phosphatidate <=> Diphosphate + CDP-diacylglycerol (R01799, EC 2.7.7.41). Catalysed by phosphatidate cytidylyltransferase: cdsA (A9798_12835).
(2) CDP-diacylglycerol <=> Phosphatidylserine. CDP-diacylglycerol + L-Serine <=> CMP + Phosphatidylserine (R01800, EC 2.7.8.8). Catalysed by CDP-diacylglycerol---serine O-phosphatidyltransferase: pssA (A9798_13690).
(3) Phosphatidylserine <=> Phosphatidylethanolamine. Phosphatidylserine <=> Phosphatidylethanolamine + CO2 (R02055, EC 4.1.1.65). Catalysed by phosphatidylserine decarboxylase: A9798_14980.

Reaction sequence 56
(1) Carbamoyl phosphate + L-Ornithine <=> L-Citrulline. Carbamoyl phosphate + L-Ornithine <=> Orthophosphate + L-Citrulline (R01398, EC 2.1.3.3). Catalysed by ornithine carbamoyltransferase: A9798_01900.
(2) L-Citrulline + L-Aspartate <=> N-(L-Arginino)succinate. ATP + L-Citrulline + L-Aspartate <=> AMP + Diphosphate + N-(L-Arginino)succinate (R01954, EC 6.3.4.5). Catalysed by argininosuccinate synthase: A9798_16630.
(3) N-(L-Arginino)succinate <=> L-Arginine + Fumarate. N-(L-Arginino)succinate <=> Fumarate + L-Arginine (R01086, EC 4.3.2.1). Catalysed by argininosuccinate lyase: A9798_16625.

Reaction sequence 57
(1) UDP-N-acetyl-alpha-D-glucosamine <=> N-Acetyl-D-mannosamine. UDP-N-acetyl-alpha-D-glucosamine + H2O <=> N-Acetyl-D-mannosamine + UDP (R00414, EC 3.2.1.183). Catalysed by UDP-N-acetylglucosamine 2-epimerase (hydrolysing): A9798_10685.
(2) N-Acetyl-D-mannosamine <=> N-Acetylneuraminate. N-Acetylneuraminate + Orthophosphate <=> N-Acetyl-D-mannosamine + Phosphoenolpyruvate + H2O (R01804, EC 2.5.1.56). Catalysed by N-acetylneuraminate synthase: A9798_10695.
(3) N-Acetylneuraminate <=> CMP-N-acetylneuraminate. CTP + N-Acetylneuraminate <=> Diphosphate + CMP-N-acetylneuraminate (R01117, EC 2.7.7.43). Catalysed by N-acylneuraminate cytidylyltransferase: A9798_10690.

Reaction sequence 58
(1) L-Serine <=> O-Acetyl-L-serine. L-Serine + Acetyl-CoA <=> O-Acetyl-L-serine + CoA (R00586, EC 2.3.1.30). Catalysed by serine O-acetyltransferase: A9798_00205.
(2) O-Acetyl-L-serine + Hydrogen sulfide <=> L-Cysteine. O-Acetyl-L-serine + Hydrogen sulfide <=> L-Cysteine + Acetate (R00897, EC 2.5.1.47). Catalysed by cysteine synthase: A9798_11075.

Reaction sequence 59 (genes listed for only part of it)
(1) Dimethylallyl diphosphate + Isopentenyl diphosphate <=> Geranyl diphosphate. Dimethylallyl diphosphate + Isopentenyl diphosphate <=> Diphosphate + Geranyl diphosphate (R01658, EC 2.5.1.1). Catalysed by farnesyl diphosphate synthase: A9798_11900.
(2) Geranyl diphosphate + Isopentenyl diphosphate <=> trans,trans-Farnesyl diphosphate. Geranyl diphosphate + Isopentenyl diphosphate <=> Diphosphate + trans,trans-Farnesyl diphosphate (R02003, EC 2.5.1.10). Catalysed by farnesyl diphosphate synthase: A9798_11900.
(3) trans,trans-Farnesyl diphosphate + Isopentenyl diphosphate <=> Geranylgeranyl diphosphate. Reaction R02061.

Reaction sequence 60
(1) L-Serine + L-Homocysteine <=> L-Cystathionine. L-Serine + L-Homocysteine <=> L-Cystathionine + H2O (R01290, EC 4.2.1.22). Catalysed by cystathionine beta-synthase: A9798_07460.
(2) L-Cystathionine <=> L-Cysteine. L-Cystathionine + H2O <=> L-Cysteine + Ammonia + 2-Oxobutanoate (R01001, EC 4.4.1.1). Catalysed by cystathionine gamma-lyase: A9798_07455.

Reaction sequence 61
(1) L-Glutamate <=> gamma-L-Glutamyl-L-cysteine. ATP + L-Glutamate + L-Cysteine <=> ADP + Orthophosphate + gamma-L-Glutamyl-L-cysteine (R00894, EC 6.3.2.2). Catalysed by glutamate---cysteine ligase: A9798_02955.
(2) gamma-L-Glutamyl-L-cysteine <=> Glutathione. ATP + gamma-L-Glutamyl-L-cysteine + Glycine <=> ADP + Orthophosphate + Glutathione (R00497, EC 6.3.2.3). Catalysed by glutathione synthase: A9798_15235.

Reaction sequence 62
(1) Acetyl-CoA <=> Acetyl phosphate. Acetyl-CoA + Orthophosphate <=> CoA + Acetyl phosphate (R00230, EC 2.3.1.8). Catalysed by phosphate acetyltransferase: A9798_05200.
(2) Acetyl phosphate <=> Acetate. ATP + Acetate <=> ADP + Acetyl phosphate (R00315, EC 2.7.2.1). Catalysed by acetate kinase: A9798_05205.

Reaction sequence 63
(1) Starch <=> D-Glucose 1-phosphate. Starch + Orthophosphate <=> Amylose + D-Glucose 1-phosphate (R02111, EC 2.4.1.1). Catalysed by glycogen phosphorylase: A9798_00890, A9798_00925, A9798_03870; 4-alpha-glucanotransferase: A9798_00920; glycogen debranching enzyme: A9798_00905.
(2) D-Glucose 1-phosphate <=> D-Glucose 6-phosphate (R08639, EC 5.4.2.2). Catalysed by phosphoglucomutase: A9798_04270.

Reaction sequence 64
(1) L-Proline <=> (S)-1-Pyrroline-5-carboxylate. L-Proline + Quinone <=> (S)-1-Pyrroline-5-carboxylate + Hydroquinone (R01253, EC 1.5.5.2). Catalysed by RHH-type transcriptional regulator, proline utilization regulon repressor / proline dehydrogenase / delta 1-pyrroline-5-carboxylate dehydrogenase: putA (A9798_07945).
(2) (S)-1-Pyrroline-5-carboxylate <=> L-Glutamate 5-semialdehyde. L-Glutamate 5-semialdehyde <=> (S)-1-Pyrroline-5-carboxylate + H2O (R03314). Non-enzymatic.
(3) L-Glutamate 5-semialdehyde <=> L-Glutamate. L-Glutamate 5-semialdehyde + NADP+ + H2O <=> L-Glutamate + NADPH + H+ (R13148, EC 1.2.1.88). Catalysed by RHH-type transcriptional regulator, proline utilization regulon repressor / proline dehydrogenase / delta 1-pyrroline-5-carboxylate dehydrogenase: putA.

Reaction sequence 65
(1) UDP-N-acetyl-alpha-D-glucosamine <=> UDP-N-acetyl-D-mannosamine (R00420, EC 5.1.3.14). Catalysed by UDP-N-acetylglucosamine 2-epimerase (non-hydrolysing): A9798_16315.
(2) UDP-N-acetyl-D-mannosamine <=> UDP-N-acetyl-D-mannosaminouronate. UDP-N-acetyl-D-mannosamine + 2 NAD+ + H2O <=> UDP-N-acetyl-D-mannosaminouronate + 2 NADH + 2 H+ (R03317, EC 1.1.1.336). Catalysed by UDP-N-acetyl-D-mannosaminuronic acid dehydrogenase: wecC (A9798_16310).

Reaction sequence 66
(1) Uroporphyrinogen III <=> Precorrin 2. Reaction R03194 (A9798_01130, A9798_16240), as in step 6 of reaction sequence 20.
(2) Precorrin 2 <=> Sirohydrochlorin. Reaction R03947 (A9798_01130), as in step 7 of reaction sequence 20.
(3) Sirohydrochlorin <=> Cobalt-sirohydrochlorin. Sirohydrochlorin + Cobalt ion <=> Cobalt-sirohydrochlorin + 2 H+ (R05807, EC 4.99.1.3). Catalysed by sirohydrochlorin cobaltochelatase: A9798_07185.
(4) Cobalt-sirohydrochlorin <=> Cobalt-factor III. Cobalt-sirohydrochlorin + S-Adenosyl-L-methionine <=> Cobalt-factor III + S-Adenosyl-L-homocysteine (R05808, EC 2.1.1.151). Catalysed by precorrin-2/cobalt-factor-2 C20-methyltransferase: A9798_07190.
(5) Cobalt-factor III <=> Cobalt-precorrin 4. S-Adenosyl-L-methionine + Cobalt-factor III + Reduced acceptor <=> S-Adenosyl-L-homocysteine + Cobalt-precorrin 4 + Acceptor (R11580, EC 2.1.1.272). Catalysed by precorrin-3B C17-methyltransferase / cobalt-factor III methyltransferase: A9798_07175.
(6) Cobalt-precorrin 4 <=> Cobalt-precorrin 5A. Cobalt-precorrin 4 + S-Adenosyl-L-methionine <=> Cobalt-precorrin 5A + S-Adenosyl-L-homocysteine (R05810, EC 2.1.1.271). Catalysed by precorrin-4/cobalt-precorrin-4 C11-methyltransferase: A9798_07165.
(7) Cobalt-precorrin 5A <=> Cobalt-precorrin 5B. Cobalt-precorrin 5A + H2O <=> Cobalt-precorrin 5B + Acetaldehyde (R07772, EC 3.7.1.12). Catalysed by cobalt-precorrin 5A hydrolase: A9798_07170.
(8) Cobalt-precorrin 5B <=> Cobalt-precorrin 6. Cobalt-precorrin 5B + S-Adenosyl-L-methionine <=> Cobalt-precorrin 6 + S-Adenosyl-L-homocysteine (R07773, EC 2.1.1.195). Catalysed by cobalt-precorrin-5B (C1)-methyltransferase: cbiD (A9798_07150).
(9) Cobalt-precorrin 6 <=> Cobalt-dihydro-precorrin 6. Cobalt-precorrin 6 + NADH + H+ <=> Cobalt-dihydro-precorrin 6 + NAD+ (R05812, EC 1.3.1.106). Catalysed by precorrin-6A/cobalt-precorrin-6A reductase: A9798_07180.
(10) Cobalt-dihydro-precorrin 6 <=> Cobalt-precorrin 7. Cobalt-dihydro-precorrin 6 + S-Adenosyl-L-methionine <=> Cobalt-precorrin 7 + S-Adenosyl-L-homocysteine + CO2 (R07774, EC 2.1.1.196). Catalysed by cobalt-precorrin-6B (C15)-methyltransferase: A9798_07160.
(11) Cobalt-precorrin 7 <=> Cobalt-precorrin 8. Cobalt-precorrin 7 + S-Adenosyl-L-methionine <=> Cobalt-precorrin 8 + S-Adenosyl-L-homocysteine (R07775, EC 2.1.1.289). Catalysed by cobalt-precorrin-7 (C5)-methyltransferase: A9798_07155.
(12) Cobalt-precorrin 8 <=> Cobyrinate (R05814, EC 5.4.99.60). Catalysed by precorrin-8X/cobalt-precorrin-8 methylmutase: cbiC (A9798_07145).
(13) Cobyrinate <=> Cob(II)yrinate a,c diamide. Cobyrinate + 2 L-Glutamine + 2 ATP + 2 H2O <=> Cob(II)yrinate a,c diamide + 2 L-Glutamate + 2 ADP + 2 Orthophosphate (R05815, EC 6.3.5.11). Catalysed by cobyrinic acid a,c-diamide synthase: A9798_07135.

Reaction sequence 67 (genes listed for only part of it)
(1) Acetyl-CoA <=> Pyruvate. Reaction R01196 (A9798_04805, A9798_08410), as in the alternative to steps 1-3 of reaction sequence 46. Alternatively: Reaction R10866 (A9798_04805, A9798_08410), as in the alternative to steps 1-3 of reaction sequence 46.
(2) Pyruvate <=> Phosphoenolpyruvate. ATP + Pyruvate + H2O <=> AMP + Phosphoenolpyruvate + Orthophosphate (R00199, EC 2.7.9.2). Catalysed by pyruvate, water dikinase: A9798_08450.
(3) Phosphoenolpyruvate <=> Oxaloacetate. Orthophosphate + Oxaloacetate <=> H2O + Phosphoenolpyruvate + CO2 (R00345, EC 4.1.1.31). Catalysed by phosphoenolpyruvate carboxylase: A9798_16650.
(4) Oxaloacetate <=> (S)-Malate. Reaction R00342 (A9798_14755), as in step 10 of reaction sequence 5.
(5) (S)-Malate <=> Fumarate. Reaction R01082 (A9798_06420, A9798_07295), as in step 9 of reaction sequence 5.
(6) Fumarate <=> Succinate. Reaction R02164 (A9798_04375, A9798_04380, A9798_04365, A9798_04370, A9798_14995, A9798_15000, A9798_15005, A9798_15010), as in step 8 of reaction sequence 5.
(7) Succinate <=> Succinyl-CoA. Reaction R00405 (A9798_04400, A9798_04395), as in step 7 of reaction sequence 5.
(8) Succinyl-CoA <=> 2-Oxoglutarate. Reaction R01197.
(9) 2-Oxoglutarate <=> Isocitrate. Reaction R00267 (A9798_06700), as in step 3 of reaction sequence 5.
(10) Isocitrate <=> cis-Aconitate. Reaction R01900 (A9798_13205), as in step 2 of reaction sequence 5.
(11) cis-Aconitate <=> Citrate. Reaction R01325 (A9798_13205), as in step 2 of reaction sequence 5.
(12) Citrate <=> (3S)-Citryl-CoA. Reaction R01322.
(13) (3S)-Citryl-CoA <=> Oxaloacetate + Acetyl-CoA. Reaction R00354.

Reaction sequence 68 (genes listed for only part of it)
(1) Malonyl-[acyl-carrier protein] <=> Malonyl-[acp] methyl ester. S-Adenosyl-L-methionine + Malonyl-[acyl-carrier protein] <=> S-Adenosyl-L-homocysteine + Malonyl-[acp] methyl ester (R09543, EC 2.1.1.197). Catalysed by malonyl-CoA O-methyltransferase: A9798_04615.
(2) Malonyl-[acp] methyl ester <=> 3-Ketoglutaryl-[acp] methyl ester. Malonyl-[acp] methyl ester + Malonyl-[acyl-carrier protein] <=> 3-Ketoglutaryl-[acp] methyl ester + CO2 + Acyl-carrier protein (R10115, EC 2.3.1.179, 2.3.1.41). Catalysed by 3-oxoacyl-[acyl-carrier-protein] synthase I: A9798_05050; 3-oxoacyl-[acyl-carrier-protein] synthase II: A9798_06490.
(3) 3-Ketoglutaryl-[acp] methyl ester <=> 3-Hydroxyglutaryl-[acp] methyl ester. 3-Ketoglutaryl-[acp] methyl ester + NADPH + H+ <=> 3-Hydroxyglutaryl-[acp] methyl ester + NADP+ (R10116, EC 1.1.1.100). Catalysed by 3-oxoacyl-[acyl-carrier protein] reductase: A9798_05160, fabG.
(4) 3-Hydroxyglutaryl-[acp] methyl ester <=> Enoylglutaryl-[acp] methyl ester. 3-Hydroxyglutaryl-[acp] methyl ester <=> Enoylglutaryl-[acp] methyl ester + H2O (R10117, EC 4.2.1.59). Catalysed by 3-hydroxyacyl-[acyl-carrier-protein] dehydratase: A9798_12810.
(5) Enoylglutaryl-[acp] methyl ester <=> Glutaryl-[acp] methyl ester. Reaction R10118.
(6) Glutaryl-[acp] methyl ester <=> 3-Ketopimeloyl-[acp] methyl ester. Glutaryl-[acp] methyl ester + Malonyl-[acyl-carrier protein] <=> 3-Ketopimeloyl-[acp] methyl ester + CO2 + Acyl-carrier protein (R10119, EC 2.3.1.179, 2.3.1.41). Catalysed by 3-oxoacyl-[acyl-carrier-protein] synthase I: A9798_05050; 3-oxoacyl-[acyl-carrier-protein] synthase II: A9798_06490.
(7) 3-Ketopimeloyl-[acp] methyl ester <=> 3-Hydroxypimeloyl-[acp] methyl ester. 3-Ketopimeloyl-[acp] methyl ester + NADPH + H+ <=> 3-Hydroxypimeloyl-[acp] methyl ester + NADP+ (R10120, EC 1.1.1.100). Catalysed by 3-oxoacyl-[acyl-carrier protein] reductase: A9798_05160, fabG.
(8) 3-Hydroxypimeloyl-[acp] methyl ester <=> Enoylpimeloyl-[acp] methyl ester. 3-Hydroxypimeloyl-[acp] methyl ester <=> Enoylpimeloyl-[acp] methyl ester + H2O (R10121, EC 4.2.1.59). Catalysed by 3-hydroxyacyl-[acyl-carrier-protein] dehydratase: A9798_12810.
(9) Enoylpimeloyl-[acp] methyl ester <=> Pimeloyl-[acyl-carrier protein] methyl ester. Reaction R10122.
(10) Pimeloyl-[acyl-carrier protein] methyl ester <=> Pimeloyl-[acyl-carrier protein]. Pimeloyl-[acyl-carrier protein] methyl ester + H2O <=> Pimeloyl-[acyl-carrier protein] + Methanol (R09725, EC 3.1.1.85). Catalysed by pimeloyl-[acyl-carrier protein] methyl ester esterase: A9798_00970.

Reaction sequence 69
(1) Chorismate <=> 4-Hydroxybenzoate. Reaction R01302 (ubiC), as in step 1 of reaction sequence 19.
(2) 4-Hydroxybenzoate + all-trans-Polyprenyl diphosphate <=> 4-Hydroxy-3-polyprenylbenzoate. Reaction R05000 (A9798_15715), as in step 2 of reaction sequence 19.
(3) 4-Hydroxy-3-polyprenylbenzoate <=> 2-Polyprenylphenol. Reaction R04985 (A9798_16035, A9798_05155), as in step 3 of reaction sequence 19.
(4) 2-Polyprenylphenol <=> 2-Polyprenyl-6-hydroxyphenol. 2-Polyprenylphenol + Prephenate + Acceptor <=> 2-Polyprenyl-6-hydroxyphenol + Phenylpyruvate + CO2 + Reduced acceptor (R13439, EC 1.97.1.15). Catalysed by 2-(all-trans-polyprenyl)phenol 6-hydroxylase (prephenate) UbiU: A9798_14600; 2-(all-trans-polyprenyl)phenol 6-hydroxylase (prephenate) UbiV: A9798_14605.
(5) 2-Polyprenyl-6-hydroxyphenol <=> 2-Polyprenyl-6-methoxyphenol. Reaction R08769 (A9798_05485), as in step 5 of reaction sequence 19.
(6) 2-Polyprenyl-6-methoxyphenol <=> 2-Methoxy-6-all-trans-polyprenyl-1,4-benzoquinol. 2-Polyprenyl-6-methoxyphenol + Prephenate + Acceptor <=> 2-Methoxy-6-all-trans-polyprenyl-1,4-benzoquinol + Phenylpyruvate + CO2 + Reduced acceptor (R13440, EC 1.97.1.15). Catalysed by 2-(all-trans-polyprenyl)phenol 6-hydroxylase (prephenate) UbiU: A9798_14600; 2-(all-trans-polyprenyl)phenol 6-hydroxylase (prephenate) UbiV: A9798_14605.
(7) 2-Methoxy-6-all-trans-polyprenyl-1,4-benzoquinol <=> 5-Methoxy-2-methyl-3-(all-trans-polyprenyl)benzene-1,4-diol. Reaction R09737 (A9798_16085), as in step 7 of reaction sequence 19.
(8) 5-Methoxy-2-methyl-3-(all-trans-polyprenyl)benzene-1,4-diol <=> 3-Demethylubiquinol. 5-Methoxy-2-methyl-3-(all-trans-polyprenyl)benzene-1,4-diol + Prephenate + Acceptor <=> 3-Demethylubiquinol + Phenylpyruvate + CO2 + Reduced acceptor (R13441, EC 1.97.1.15). Catalysed by 2-(all-trans-polyprenyl)phenol 6-hydroxylase (prephenate) UbiU: A9798_14600; 2-(all-trans-polyprenyl)phenol 6-hydroxylase (prephenate) UbiV: A9798_14605.
(9) 3-Demethylubiquinol <=> Ubiquinol. Reaction R12657 (A9798_05485), as in step 9 of reaction sequence 19.

Reaction sequence 70 (genes listed for only part of it)
(1) Uroporphyrinogen III <=> Precorrin 2. Reaction R03194 (A9798_01130, A9798_16240), as in step 6 of reaction sequence 20.
(2) Precorrin 2 <=> Precorrin 3A. S-Adenosyl-L-methionine + Precorrin 2 <=> S-Adenosyl-L-homocysteine + Precorrin 3A + H+ (R03948, EC 2.1.1.130). Catalysed by precorrin-2/cobalt-factor-2 C20-methyltransferase: A9798_07190.
(3) Precorrin 3A <=> Precorrin 3B. Reaction R05217.
(4) Precorrin 3B <=> Precorrin 4. S-Adenosyl-L-methionine + Precorrin 3B <=> S-Adenosyl-L-homocysteine + Precorrin 4 (R05180, EC 2.1.1.131). Catalysed by precorrin-3B C17-methyltransferase / cobalt-factor III methyltransferase: A9798_07175.
(5) Precorrin 4 <=> Precorrin 5. S-Adenosyl-L-methionine + Precorrin 4 <=> S-Adenosyl-L-homocysteine + Precorrin 5 (R05181, EC 2.1.1.133). Catalysed by precorrin-4/cobalt-precorrin-4 C11-methyltransferase: A9798_07165.
(6) Precorrin 5 <=> Precorrin 6X. Reaction R05219.
(7) Precorrin 6X <=> Precorrin 6Y. Precorrin 6Y + NADP+ <=> Precorrin 6X + NADPH + H+ (R05150, EC 1.3.1.54). Catalysed by precorrin-6A/cobalt-precorrin-6A reductase: A9798_07180.
(8) Precorrin 6Y <=> Precorrin 8X. Reaction R05149.
(9) Precorrin 8X <=> Hydrogenobyrinate (R05177, EC 5.4.99.61). Catalysed by precorrin-8X/cobalt-precorrin-8 methylmutase: cbiC.
(10) Hydrogenobyrinate <=> Hydrogenobyrinate a,c diamide. Hydrogenobyrinate + 2 L-Glutamine + 2 ATP + 2 H2O <=> Hydrogenobyrinate a,c diamide + 2 Orthophosphate + 2 L-Glutamate + 2 ADP (R05224, EC 6.3.5.9). Catalysed by cobyrinic acid a,c-diamide synthase: A9798_07135.
(11) Hydrogenobyrinate a,c diamide <=> Cob(II)yrinate a,c diamide. Reaction R05227.

Reaction sequence 71
(1) L-Glutamine <=> Carbamoyl phosphate. 2 ATP + L-Glutamine + HCO3- + H2O <=> 2 ADP + Orthophosphate + L-Glutamate + Carbamoyl phosphate (R00575, EC 6.3.5.5). Catalysed by carbamoyl-phosphate synthase large subunit: A9798_13520; carbamoyl-phosphate synthase small subunit: A9798_13525.
(2) Carbamoyl phosphate <=> N-Carbamoyl-L-aspartate. Carbamoyl phosphate + L-Aspartate <=> Orthophosphate + N-Carbamoyl-L-aspartate (R01397, EC 2.1.3.2). Catalysed by aspartate carbamoyltransferase catalytic subunit: A9798_01830.
(3) N-Carbamoyl-L-aspartate <=> (S)-Dihydroorotate. (S)-Dihydroorotate + H2O <=> N-Carbamoyl-L-aspartate (R01993, EC 3.5.2.3). Catalysed by dihydroorotase: A9798_06435.
(4) (S)-Dihydroorotate <=> Orotate. (S)-Dihydroorotate + Quinone <=> Orotate + Hydroquinone (R01868, EC 1.3.5.2). Catalysed by dihydroorotate dehydrogenase: A9798_10445.
(5) Orotate + 5-Phospho-alpha-D-ribose 1-diphosphate <=> Orotidine 5'-phosphate. Orotidine 5'-phosphate + Diphosphate <=> Orotate + 5-Phospho-alpha-D-ribose 1-diphosphate (R01870, EC 2.4.2.10). Catalysed by orotate phosphoribosyltransferase: A9798_16510.
(6) Orotidine 5'-phosphate <=> UMP. Orotidine 5'-phosphate <=> UMP + CO2 (R00965, EC 4.1.1.23). Catalysed by orotidine-5'-phosphate decarboxylase: A9798_06545.

Reaction sequence 72 (genes listed for only part of it)
(1) AMP <=> IMP. Reaction R00181.
(2) IMP <=> Inosine. IMP + H2O <=> Inosine + Orthophosphate (R01126, EC 3.1.3.5). Catalysed by 5'-nucleotidase: A9798_04185; 5'/3'-nucleotidase: A9798_02820; 5'-nucleotidase / UDP-sugar diphosphatase: ushA (A9798_11655).

Name of this pathway: Metabolic pathways - Edwardsiella hoshinae
KEGG pathway eho01100
